A KEGG organism pathway
Organism: Galendromus occidentalis (western predatory mite) (Eukaryotes > Animals > other Arthropods > Chelicerates)
Genes are placed on KEGG's reference pathway by orthology. The organism may not use every step.

[Reaction sequence 1]
1) Glycerone phosphate <=> D-Glyceraldehyde 3-phosphate. D-Glyceraldehyde 3-phosphate <=> Glycerone phosphate (R01015, EC 5.3.1.1). Catalysed by triosephosphate isomerase (TIM): Tpi (100898322).
2) D-Glyceraldehyde 3-phosphate <=> 3-Phospho-D-glyceroyl phosphate. D-Glyceraldehyde 3-phosphate + Orthophosphate + NAD+ <=> 3-Phospho-D-glyceroyl phosphate + NADH + H+ (R01061, EC 1.2.1.12). Catalysed by glyceraldehyde 3-phosphate dehydrogenase (phosphorylating): 100898275.
3) 3-Phospho-D-glyceroyl phosphate <=> 3-Phospho-D-glycerate. ATP + 3-Phospho-D-glycerate <=> ADP + 3-Phospho-D-glyceroyl phosphate (R01512, EC 2.7.2.3). Catalysed by phosphoglycerate kinase: Pgk (100901112).
4) 3-Phospho-D-glycerate <=> 2-Phospho-D-glycerate. 2-Phospho-D-glycerate <=> 3-Phospho-D-glycerate (R01518, EC 5.4.2.12). Catalysed by 2,3-bisphosphoglycerate-independent phosphoglycerate mutase: 100900398.
5) 2-Phospho-D-glycerate <=> Phosphoenolpyruvate. 2-Phospho-D-glycerate <=> Phosphoenolpyruvate + H2O (R00658, EC 4.2.1.11). Catalysed by enolase 1/2/3: Eno (100905607).
6) Phosphoenolpyruvate => Pyruvate. ATP + Pyruvate <=> ADP + Phosphoenolpyruvate (R00200, EC 2.7.1.40). Catalysed by pyruvate kinase: 100904452.

[Reaction sequence 2]
1) D-Fructose 6-phosphate + D-Glyceraldehyde 3-phosphate <=> D-Erythrose 4-phosphate + D-Xylulose 5-phosphate (R01067, EC 2.2.1.1). Catalysed by transketolase: 100907894, 100908424.
2) D-Erythrose 4-phosphate + D-Fructose 6-phosphate <=> Sedoheptulose 7-phosphate + D-Glyceraldehyde 3-phosphate. Sedoheptulose 7-phosphate + D-Glyceraldehyde 3-phosphate <=> D-Erythrose 4-phosphate + D-Fructose 6-phosphate (R08575, EC 2.2.1.2). Catalysed by transaldolase: Taldo (100899377).
3) Sedoheptulose 7-phosphate + D-Glyceraldehyde 3-phosphate <=> D-Ribose 5-phosphate + D-Xylulose 5-phosphate (R01641, EC 2.2.1.1). Catalysed by transketolase: 100907894, 100908424.
4) D-Xylulose 5-phosphate <=> D-Ribulose 5-phosphate. D-Ribulose 5-phosphate <=> D-Xylulose 5-phosphate (R01529, EC 5.1.3.1). Catalysed by ribulose-phosphate 3-epimerase: Rpe (100901040).
5) D-Ribulose 5-phosphate <=> D-Ribose 5-phosphate. D-Ribose 5-phosphate <=> D-Ribulose 5-phosphate (R01056, EC 5.3.1.6). Catalysed by ribose 5-phosphate isomerase A: Rpi (100907739).

[Reaction sequence 3]
1) Oxaloacetate + Acetyl-CoA => Citrate. Citrate + CoA <=> Acetyl-CoA + H2O + Oxaloacetate (R00351, EC 2.3.3.1). Catalysed by citrate synthase: kdn (100898248).
2) Citrate => Isocitrate. Citrate <=> cis-Aconitate + H2O (R01325, EC 4.2.1.3). Catalysed by aconitate hydratase: 100898899, 100905642. Then: Isocitrate <=> cis-Aconitate + H2O (R01900, EC 4.2.1.3). Catalysed by aconitate hydratase: 100898899, 100905642. Alternatively: Citrate <=> Isocitrate (R01324, EC 4.2.1.3). Catalysed by aconitate hydratase: 100898899, 100905642.
3) Isocitrate => 2-Oxoglutarate. Isocitrate + NADP+ <=> Oxalosuccinate + NADPH + H+ (R01899, EC 1.1.1.42). Catalysed by isocitrate dehydrogenase: Idh (100901795), 100907736. Then: Oxalosuccinate <=> 2-Oxoglutarate + CO2 (R00268, EC 1.1.1.42). Catalysed by isocitrate dehydrogenase: Idh, 100907736. Alternatively: Isocitrate + NADP+ <=> 2-Oxoglutarate + CO2 + NADPH + H+ (R00267, EC 1.1.1.42). Catalysed by isocitrate dehydrogenase: Idh, 100907736. Alternatively: Isocitrate + NAD+ <=> 2-Oxoglutarate + CO2 + NADH + H+ (R00709, EC 1.1.1.41). Catalysed by isocitrate dehydrogenase (NAD+): 100907640, Idh3a (100908523), Idh3b (100908581).

[Reaction sequence 4]
1) 3-Phospho-D-glycerate <=> 3-Phosphonooxypyruvate. 3-Phospho-D-glycerate + NAD+ <=> 3-Phosphonooxypyruvate + NADH + H+ (R01513, EC 1.1.1.95). Catalysed by D-3-phosphoglycerate dehydrogenase / 2-oxoglutarate reductase: 108865074.
2) 3-Phosphonooxypyruvate <=> O-Phospho-L-serine. O-Phospho-L-serine + 2-Oxoglutarate <=> 3-Phosphonooxypyruvate + L-Glutamate (R04173, EC 2.6.1.52). Catalysed by phosphoserine aminotransferase: 100907004.
3) O-Phospho-L-serine => L-Serine. O-Phospho-L-serine + H2O <=> L-Serine + Orthophosphate (R00582, EC 3.1.3.3). Catalysed by phosphoserine phosphatase: aay (100899527).

[Reaction sequence 5]
1) L-Glutamate => L-Glutamyl 5-phosphate. ATP + L-Glutamate <=> ADP + L-Glutamyl 5-phosphate (R00239, EC 2.7.2.11). Catalysed by delta-1-pyrroline-5-carboxylate synthetase: 100905130, 100905275.
2) L-Glutamyl 5-phosphate => L-Glutamate 5-semialdehyde. L-Glutamate 5-semialdehyde + Orthophosphate + NADP+ <=> L-Glutamyl 5-phosphate + NADPH + H+ (R03313, EC 1.2.1.41). Catalysed by delta-1-pyrroline-5-carboxylate synthetase: 100905130, 100905275.
3) L-Glutamate 5-semialdehyde => (S)-1-Pyrroline-5-carboxylate. L-Glutamate 5-semialdehyde <=> (S)-1-Pyrroline-5-carboxylate + H2O (R03314). Non-enzymatic.
4) (S)-1-Pyrroline-5-carboxylate => L-Proline. L-Proline + NADP+ <=> (S)-1-Pyrroline-5-carboxylate + NADPH + H+ (R01251, EC 1.5.1.2). Catalysed by pyrroline-5-carboxylate reductase: 100902760, 108864692.

[Reaction sequence 6]
1) L-Serine + L-Homocysteine => L-Cystathionine. L-Serine + L-Homocysteine <=> L-Cystathionine + H2O (R01290, EC 4.2.1.22). Catalysed by cystathionine beta-synthase: Cbs (100897671).
2) L-Cystathionine => L-Cysteine. L-Cystathionine + H2O <=> L-Cysteine + Ammonia + 2-Oxobutanoate (R01001, EC 4.4.1.1). Catalysed by cystathionine gamma-lyase: Cth (100905034).

[Further reactions]
3-Methyl-2-oxobutanoic acid <=> L-Valine. L-Valine + 2-Oxoglutarate <=> 3-Methyl-2-oxobutanoic acid + L-Glutamate (R01214, EC 2.6.1.42). Catalysed by branched-chain amino acid aminotransferase: 100898146, 100909180.
(S)-3-Methyl-2-oxopentanoic acid <=> L-Isoleucine. L-Isoleucine + 2-Oxoglutarate <=> (S)-3-Methyl-2-oxopentanoic acid + L-Glutamate (R02199, EC 2.6.1.42). Catalysed by branched-chain amino acid aminotransferase: 100898146, 100909180.
meso-2,6-Diaminoheptanedioate => L-Lysine. meso-2,6-Diaminoheptanedioate <=> L-Lysine + CO2 (R00451, EC 4.1.1.20). Catalysed by diaminopimelate decarboxylase: 100898201.
L-Methionine => S-Adenosyl-L-methionine. Orthophosphate + Diphosphate + S-Adenosyl-L-methionine <=> ATP + L-Methionine + H2O (R00177, EC 2.5.1.6). Catalysed by S-adenosylmethionine synthetase: 100906343, 100906488, 100907982.
L-Arginine => L-Ornithine + Urea. L-Arginine + H2O <=> L-Ornithine + Urea (R00551, EC 3.5.3.1). Catalysed by arginase: arg (100906943).
D-Fructose 6-phosphate <=> D-Fructose 1,6-bisphosphate. ATP + D-Fructose 6-phosphate <=> ADP + D-Fructose 1,6-bisphosphate (R00756, EC 2.7.1.11). Catalysed by 6-phosphofructokinase 1: Pfk (100905847).
D-Fructose 1,6-bisphosphate <=> D-Glyceraldehyde 3-phosphate. D-Fructose 1,6-bisphosphate <=> Glycerone phosphate + D-Glyceraldehyde 3-phosphate (R01068, EC 4.1.2.13). Catalysed by fructose-bisphosphate aldolase, class I: Ald1 (100899872).
Phenylpyruvate => L-Phenylalanine. L-Phenylalanine + 2-Oxoglutarate <=> Phenylpyruvate + L-Glutamate (R00694, EC 2.6.1.1). Catalysed by aspartate aminotransferase, cytoplasmic: Got1 (100907428); aspartate aminotransferase, mitochondrial: Got2 (100905190), 100908879.
3-(4-Hydroxyphenyl)pyruvate => L-Tyrosine. L-Tyrosine + 2-Oxoglutarate <=> 3-(4-Hydroxyphenyl)pyruvate + L-Glutamate (R00734, EC 2.6.1.1). Catalysed by aspartate aminotransferase, cytoplasmic: Got1; aspartate aminotransferase, mitochondrial: Got2, 100908879.
L-Serine => O-Acetyl-L-serine. L-Serine + Acetyl-CoA <=> O-Acetyl-L-serine + CoA (R00586, EC 2.3.1.30). Catalysed by serine O-acetyltransferase: 100908909.
D-Ribose 5-phosphate => 5-Phospho-alpha-D-ribose 1-diphosphate. ATP + D-Ribose 5-phosphate <=> AMP + 5-Phospho-alpha-D-ribose 1-diphosphate (R01049, EC 2.7.6.1). Catalysed by ribose-phosphate pyrophosphokinase: Prps (100905813).
5-Phospho-alpha-D-ribose 1-diphosphate => 1-(5-Phospho-D-ribosyl)-ATP. 1-(5-Phospho-D-ribosyl)-ATP + Diphosphate <=> ATP + 5-Phospho-alpha-D-ribose 1-diphosphate (R01071, EC 2.4.2.17). Catalysed by ATP phosphoribosyltransferase: 100903301.
Pyruvate => Oxaloacetate. ATP + Pyruvate + HCO3- <=> ADP + Orthophosphate + Oxaloacetate (R00344, EC 6.4.1.1). Catalysed by pyruvate carboxylase: 100904612, 100904900.
L-Aspartate <=> Oxaloacetate. L-Aspartate + 2-Oxoglutarate <=> Oxaloacetate + L-Glutamate (R00355, EC 2.6.1.1). Catalysed by aspartate aminotransferase, cytoplasmic: Got1; aspartate aminotransferase, mitochondrial: Got2, 100908879.
L-Glutamate => L-Glutamine. ATP + L-Glutamate + Ammonia <=> ADP + Orthophosphate + L-Glutamine (R00253, EC 6.3.1.2). Catalysed by glutamine synthetase: 100898223, 100901163, 100901446, 100902604, 100904127, 100906301, 100908202.
L-Threonine <=> Glycine. L-Threonine <=> Glycine + Acetaldehyde (R00751, EC 4.1.2.48). Catalysed by threonine aldolase: 100906447.
Glycine <=> L-Serine. 5,10-Methylenetetrahydrofolate + Glycine + H2O <=> Tetrahydrofolate + L-Serine (R00945, EC 2.1.2.1). Catalysed by glycine hydroxymethyltransferase: Shmt (100908317).
2-Oxoglutarate <=> L-Glutamate. L-Alanine + 2-Oxoglutarate <=> Pyruvate + L-Glutamate (R00258, EC 2.6.1.2). Catalysed by alanine transaminase: 100898839.
(S)-1-Pyrroline-5-carboxylate => L-Proline. L-Proline + NAD+ <=> (S)-1-Pyrroline-5-carboxylate + NADH + H+ (R01248, EC 1.5.1.2). Catalysed by pyrroline-5-carboxylate reductase: 100902760, 108864692.
L-Phenylalanine => L-Tyrosine. Tetrahydrobiopterin + L-Phenylalanine + Oxygen <=> Dihydrobiopterin + L-Tyrosine + H2O (R01795, EC 1.14.16.1). Catalysed by phenylalanine-4-hydroxylase: Hn (100899933).
L-Leucine <=> 4-Methyl-2-oxopentanoate. L-Leucine + 2-Oxoglutarate <=> 4-Methyl-2-oxopentanoate + L-Glutamate (R01090, EC 2.6.1.42). Catalysed by branched-chain amino acid aminotransferase: 100898146, 100909180.

[Other genes on the map]
100907192: glutamate synthase 1 [NADH], chloroplastic [K00264; EC 1.4.1.14]

The pathway described above: Biosynthesis of amino acids - Galendromus occidentalis (western predatory mite)
KEGG pathway goe01230
Class: Pathway map

[Modules complete in this genome]
Serine biosynthesis, glycerate-3P => serine (M00020)
Cysteine biosynthesis, homocysteine + serine => cysteine (M00338)
Citrate cycle, first carbon oxidation, oxaloacetate => 2-oxoglutarate (M00010)
Glycolysis, core module involving three-carbon compounds (M00002)
PRPP biosynthesis, ribose-5P => PRPP (M00005)
Pentose phosphate pathway, non-oxidative phase, fructose-6P => ribose-5P (M00007)
Proline biosynthesis, glutamate => proline (M00015)
